One subsystem of Path2Models BMID000000141821, a genome-scale metabolic model of Salmonella schwarzengrund (strain CVM19633): 3 reactions and 7 genes.
The model assigns no subsystems; reactions are grouped by the KEGG pathway of their KEGG reaction, so a group may be only a fragment of its pathway. Arrows are two-way because the pipeline did not curate directions.

- H(+) + L-lysinium(1+) <-> CO(2) + cadaverine in the intracellular. L-lysine carboxy-lyase (cadaverine-forming) (EC 4.1.1.18), encoded by SeSA_A0261 or SeSA_A2801.
- 2-oxoglutarate + L-phenylalanine <-> keto-phenylpyruvate + L-glutamate in the intracellular. L-Phenylalanine:2-oxoglutarate aminotransferase (EC 2.6.1.1, 2.6.1.24, 2.6.1.42, 2.6.1.5, 2.6.1.57, 2.6.1.58, 2.6.1.60, 2.6.1.7, 2.6.1.9), encoded by SeSA_A4497 or SeSA_A2301 or SeSA_A1113 or MetaCyc_GH9O_2512_MONOMER or MetaCyc_GH9O_5222_MONOMER.
- pyruvate + L-phenylalanine <-> keto-phenylpyruvate + L-alanine zwitterion in the intracellular. L-phenylalanine:pyruvate aminotransferase (EC 2.6.1.58), encoded by SeSA_A1113 or SeSA_A2301 or SeSA_A4497.

Subsystem: Tropane, piperidine and pyridine alkaloid biosynthesis